One subsystem of G2R14 (sirno/niche_expansion_data), a genome-scale metabolic model of an organism or community that the file does not name: 3 reactions and 2 genes.
The model file names no subsystems; reactions are grouped by the subsystem or pathway that their identifiers have in BiGG, VMH, KEGG or MetaCyc, so a group may be only a fragment of its pathway.

1. HPA permease
   H+ [periplasm] + 3 Hydroxyphenylacetic acid [periplasm] -> H+ [cytosol] + 3 Hydroxyphenylacetic acid [cytosol]
   Genes: SEED_fig_6666666_304744_peg_3085

2. HPA monooxygenase, EC 1.14.14.9
   H+ + Nicotinamide adenine dinucleotide - reduced + O2 + 3 Hydroxyphenylacetic acid -> H2O + Nicotinamide adenine dinucleotide + 3-4-Dihydroxyphenylacetate  (cytosol)

3. Phenylacetic acid transport via outer membrane porin
   Phenylacetic acid [extracellular space] <-> Phenylacetic acid [periplasm]
   Genes: SEED_fig_6666666_304744_peg_3936

Subsystem: Aromatic Acid Breakdown